One subsystem of Model Exported from COBRA Toolbox (emilpaulitz/PCM), a genome-scale metabolic model of an organism or community that the file does not name: 5 reactions and 1 gene.

reaction | equation | compartment | EC | gene rule | PMID
phosphatic acid phosphatase | H2O, water [chloroplast] + [GP1001] PA(16:0/16:0) [chloroplastMembrane] + 0.0206662 prot_G01434 [chloroplast] => Orthophosphate [chloroplast] + [GL0201] DG(16:0/16:0) [chloroplastMembrane] | several | 3.1.3.4 | ATKyr_1_5G65080 | -
phosphatic acid phosphatase | H2O, water [chloroplast] + [GP1001] PA(18:1(9Z)/16:0), prokaryotic [chloroplastMembrane] + 0.0206662 prot_G01434 [chloroplast] => Orthophosphate [chloroplast] + [GL0201] DG(18:1(9Z)/16:0), prokaryotic [chloroplastMembrane] | several | 3.1.3.4 | ATKyr_1_5G65080 | -
phosphatic acid phosphatase | H2O, water [chloroplast] + [GP1001] PA(16:0/18:2(9Z,12Z)), eukaryotic [chloroplastMembrane] + 0.0206662 prot_G01434 [chloroplast] => Orthophosphate [chloroplast] + [GL0201] DG(16:0/18:2(9Z,12Z)), eukaryotic [chloroplastMembrane] | several | 3.1.3.4 | ATKyr_1_5G65080 | -
phosphatic acid phosphatase | H2O, water [chloroplast] + [GP1001] PA(18:2(9Z,12Z)/18:2(9Z,12Z)) [chloroplastMembrane] + 0.0206662 prot_G01434 [chloroplast] => Orthophosphate [chloroplast] + [GL0201] DG(18:2(9Z,12Z)/18:2(9Z,12Z)) [chloroplastMembrane] | several | 3.1.3.4 | ATKyr_1_5G65080 | -
phosphatic acid phosphatase | H2O, water [chloroplast] + [GP1001] PA(18:1(9Z)_18:2(9Z,12Z)) [chloroplastMembrane] + 0.0206662 prot_G01434 [chloroplast] => Orthophosphate [chloroplast] + [GL0201] DG(18:1(9Z)_18:2(9Z,12Z)) [chloroplastMembrane] | several | 3.1.3.4 | ATKyr_1_5G65080 | -

Subsystem: diacylglycerol synthesis, chloroplast